One subsystem of AGORA2 Bifidobacterium animalis lactis DSM 10140, a genome-scale metabolic model of Bifidobacterium animalis lactis DSM 10140, version 2.01: 6 reactions and 5 genes.

- Acetyl-CoA + L-glutamate -> N-acetyl-L-glutamate(2-) + CoA + H+ in the cytosol. N-acetylglutamate synthase (EC 2.3.1.1), encoded by 555970.3.729_19_1.peg or 555970.3.729_19_1.peg or 555970.3.871.peg.
- N(2)-acetyl-L-ornithine + H2O <-> Acetate + Ornithine in the cytosol. Acetylornithine deacetylase, reversible (EC 3.5.1.14, 3.5.1.16), encoded by 555970.3.731.peg.
- Carbamoyl phosphate + Ornithine <-> L-citrulline + H+ + phosphate in the cytosol. ornithine carbamoyltransferase (EC 2.1.3.3), encoded by 555970.3.732_21.peg.
- H+ + Ornithine -> CO2 + Putrescine in the cytosol. Ornithine Decarboxylase (EC 4.1.1.17), no gene assigned.
- 2-acetamido-5-oxopentanoate + NADP+ + phosphate <-> N-acetyl-L-gamma-glutamyl phosphate(3-) + H+ + NADPH in the cytosol. N-acetyl-g-glutamyl-phosphate reductase (EC 1.2.1.38), encoded by 555970.3.730.peg.
- L-Glutamate 5-semialdehyde -> 1-Pyrroline-5-carboxylate + H2O + H+ in the cytosol. L-Glutamate 5-Semialdehyde Dehydratase (Spontaneous), no gene assigned.

Genes: 555970.3.729_19_1.peg, 555970.3.871.peg, 555970.3.731.peg, 555970.3.730.peg, 555970.3.732_21.peg

Subsystem: Urea cycle